Cardiolipin Biosynthesis CL(12:0/a-13:0/i-13:0/i-15:0) (SMP0266323)

Organism: Mus musculus
Category: Metabolite Pathway / Metabolic

Description
Cardiolipin (CL) is an important component of the inner mitochondrial membrane where it constitutes about 20% of the total lipid composition. It is essential for the optimal function of numerous enzymes that are involved in mitochondrial energy metabolism (Wikipedia). Cardiolipin biosynthesis occurs mainly in the mitochondria, but there also exists an alternative synthesis route for CDP-diacylglycerol that takes place in the endoplasmic reticulum. This second route may supplement this pathway. All membrane-localized enzymes are coloured dark green in the image. First, dihydroxyacetone phosphate (or glycerone phosphate) from glycolysis is used by the cytosolic enzyme glycerol-3-phosphate dehydrogenase [NAD(+)] to synthesize sn-glycerol 3-phosphate. Second, the mitochondrial outer membrane enzyme glycerol-3-phosphate acyltransferase esterifies an acyl-group to the sn-1 position of sn-glycerol 3-phosphate to form 1-acyl-sn-glycerol 3-phosphate (lysophosphatidic acid or LPA). Third, the enzyme 1-acyl-sn-glycerol-3-phosphate acyltransferase converts LPA into phosphatidic acid (PA or 1,2-diacyl-sn-glycerol 3-phosphate) by esterifying an acyl-group to the sn-2 position of the glycerol backbone. PA is then transferred to the inner mitochondrial membrane to continue cardiolipin synthesis. Fourth, magnesium-dependent phosphatidate cytidylyltransferase catalyzes the conversion of PA into CDP-diacylglycerol. Fifth, CDP-diacylglycerol--glycerol-3-phosphate 3-phosphatidyltransferase synthesizes phosphatidylglycerophosphate (PGP). Sixth, phosphatidylglycerophosphatase and protein-tyrosine phosphatase dephosphorylates PGP to form phosphatidylglycerol (PG). Last, cardiolipin synthase catalyzes the synthesis of cardiolipin by transferring a phosphatidyl group from a second CDP-diacylglycerol to PG. It requires a divalent metal cation cofactor.

References
PMID 3027100, PMID 3755721, PMID 3015943, PMID 1721057, PMID 16682971, PMID 16141072